EMBL GEMs Methylomonas koyamae JCM 16701: Energy Metabolism
Organism: Methylomonas koyamae JCM 16701
5 reactions and 2 genes.
The model file names no subsystems; reactions are grouped by the subsystem or pathway that their identifiers have in BiGG, VMH, KEGG or MetaCyc, so a group may be only a fragment of its pathway.

reaction | equation | compartment | EC | gene rule | PMID
Quinon:iron(III) oxidoreductase | 2 Fe3+ [extracellular space] + Ubiquinol [cytosol] => 2 Fe2+ [extracellular space] + 2 H+ [extracellular space] + Ubiquinone [cytosol] | several | - | - | -
NADH dehydrogenase | 3 H+ [cytosol] + Nicotinamide adenine dinucleotide - reduced [cytosol] + Ubiquinone [cytosol] => Nicotinamide adenine dinucleotide [cytosol] + 2 H+ [extracellular space] + Ubiquinol [cytosol] | several | - | WP_054759424.1 | -
Cytochrome-c oxidase (2 protons translocated) periplasm | 4 H+ [cytosol] + 0.5 O2 [cytosol] + 2 Ferrocytochrome C [cytosol] => H2O [cytosol] + 2 H+ [periplasm] + 2 Ferricytochrome c [cytosol] | several | 1.9.3.1 | - | -
Cytochrome b Cytochrome c electron transfer | Ferrocytochrome c C42H53FeN8O6S2 + Ferricytochrome c <=> Ferricytochrome b + Ferrocytochrome C | cytosol | - | WP_054762019.1 | -
Cytochrome b Menaquinone oxidoreductase | Menaquinol 8 [cytosol] + 2 Ferricytochrome b [cytosol] => Menaquinone 8 [cytosol] + 2 H+ [periplasm] + 2 Ferrocytochrome c C42H53FeN8O6S2 [cytosol] | several | - | - | -

Genes: WP_054762019.1, WP_054759424.1